blankName (saracardoso/Metabolic_Models): Transport reactions (part 9 of 20)
Organism: Homo sapiens
4034 reactions and 586 genes.

reaction | equation | compartment | EC | gene rule | PMID
MAR00435 | (13Z,16Z)-docosadienoic acid [cytosol] + ATP [cytosol] + H2O [cytosol] → (13Z,16Z)-docosadienoic acid [extracellular] + ADP [cytosol] + H+ [cytosol] + Pi [cytosol] | several | - | ABCA1 | -
MAR00424 | (4Z,7Z,10Z,13Z,16Z)-DPA [extracellular] → (4Z,7Z,10Z,13Z,16Z)-DPA [cytosol] | several | - | SLC27A6 or FABP3 or SLC27A1 or CD36 or SLC27A3 or FABP2 or FABP1 or FABP7 or FABP5 or SLC27A4 or FABP6 or FABP4 or FABP12 or FABP9 | -
MAR00427 | (4Z,7Z,10Z,13Z,16Z)-DPA [cytosol] + ATP [cytosol] + H2O [cytosol] → (4Z,7Z,10Z,13Z,16Z)-DPA [extracellular] + ADP [cytosol] + H+ [cytosol] + Pi [cytosol] | several | - | ABCA1 | -
MAR00274 | (6Z,9Z)-octadecadienoic acid [extracellular] → (6Z,9Z)-octadecadienoic acid [cytosol] | several | - | SLC27A6 or FABP3 or SLC27A1 or CD36 or SLC27A3 or FABP2 or FABP1 or FABP7 or FABP5 or SLC27A4 or FABP6 or FABP4 or FABP12 or FABP9 | - Closed in the default model.
MAR00277 | (6Z,9Z)-octadecadienoic acid [cytosol] + ATP [cytosol] + H2O [cytosol] → (6Z,9Z)-octadecadienoic acid [extracellular] + ADP [cytosol] + H+ [cytosol] + Pi [cytosol] | several | - | ABCA1 | -
MAR00420 | (6Z,9Z,12Z,15Z,18Z)-TPA [extracellular] → (6Z,9Z,12Z,15Z,18Z)-TPA [cytosol] | several | - | SLC27A6 or FABP3 or SLC27A1 or CD36 or SLC27A3 or FABP2 or FABP1 or FABP7 or FABP5 or SLC27A4 or FABP6 or FABP4 or FABP12 or FABP9 | -
MAR00423 | (6Z,9Z,12Z,15Z,18Z)-TPA [cytosol] + ATP [cytosol] + H2O [cytosol] → (6Z,9Z,12Z,15Z,18Z)-TPA [extracellular] + ADP [cytosol] + H+ [cytosol] + Pi [cytosol] | several | - | ABCA1 | -
MAR00372 | (6Z,9Z,12Z,15Z,18Z,21Z)-THA [extracellular] → (6Z,9Z,12Z,15Z,18Z,21Z)-THA [cytosol] | several | - | SLC27A6 or FABP3 or SLC27A1 or CD36 or SLC27A3 or FABP2 or FABP1 or FABP7 or FABP5 or SLC27A4 or FABP6 or FABP4 or FABP12 or FABP9 | -
MAR00375 | (6Z,9Z,12Z,15Z,18Z,21Z)-THA [cytosol] + ATP [cytosol] + H2O [cytosol] → (6Z,9Z,12Z,15Z,18Z,21Z)-THA [extracellular] + ADP [cytosol] + H+ [cytosol] + Pi [cytosol] | several | - | ABCA1 | -
MAR00270 | (7Z)-octadecenoic acid [extracellular] → (7Z)-octadecenoic acid [cytosol] | several | - | SLC27A6 or FABP3 or SLC27A1 or CD36 or SLC27A3 or FABP2 or FABP1 or FABP7 or FABP5 or SLC27A4 or FABP6 or FABP4 or FABP12 or FABP9 | - Closed in the default model.
MAR00273 | (7Z)-octadecenoic acid [cytosol] + ATP [cytosol] + H2O [cytosol] → (7Z)-octadecenoic acid [extracellular] + ADP [cytosol] + H+ [cytosol] + Pi [cytosol] | several | - | ABCA1 | -
MAR00203 | (7Z)-tetradecenoic acid [extracellular] → (7Z)-tetradecenoic acid [cytosol] | several | - | SLC27A6 or FABP3 or SLC27A1 or CD36 or SLC27A3 or FABP2 or FABP1 or FABP7 or FABP5 or SLC27A4 or FABP6 or FABP4 or FABP12 or FABP9 | -
MAR00207 | (7Z)-tetradecenoic acid [cytosol] + ATP [cytosol] + H2O [cytosol] → (7Z)-tetradecenoic acid [extracellular] + ADP [cytosol] + H+ [cytosol] + Pi [cytosol] | several | - | ABCA1 | -
MAR00199 | (9E)-tetradecenoic acid [extracellular] → (9E)-tetradecenoic acid [cytosol] | several | - | SLC27A6 or FABP3 or SLC27A1 or CD36 or SLC27A3 or FABP2 or FABP1 or FABP7 or FABP5 or SLC27A4 or FABP6 or FABP4 or FABP12 or FABP9 | - Closed in the default model.
MAR00202 | (9E)-tetradecenoic acid [cytosol] + ATP [cytosol] + H2O [cytosol] → (9E)-tetradecenoic acid [extracellular] + ADP [cytosol] + H+ [cytosol] + Pi [cytosol] | several | - | ABCA1 | -
MAR00416 | (9Z,12Z,15Z,18Z)-TTA [extracellular] → (9Z,12Z,15Z,18Z)-TTA [cytosol] | several | - | SLC27A6 or FABP3 or SLC27A1 or CD36 or SLC27A3 or FABP2 or FABP1 or FABP7 or FABP5 or SLC27A4 or FABP6 or FABP4 or FABP12 or FABP9 | -
MAR00419 | (9Z,12Z,15Z,18Z)-TTA [cytosol] + ATP [cytosol] + H2O [cytosol] → (9Z,12Z,15Z,18Z)-TTA [extracellular] + ADP [cytosol] + H+ [cytosol] + Pi [cytosol] | several | - | ABCA1 | -
MAR00368 | (9Z,12Z,15Z,18Z,21Z)-TPA [extracellular] → (9Z,12Z,15Z,18Z,21Z)-TPA [cytosol] | several | - | SLC27A6 or FABP3 or SLC27A1 or CD36 or SLC27A3 or FABP2 or FABP1 or FABP7 or FABP5 or SLC27A4 or FABP6 or FABP4 or FABP12 or FABP9 | -
MAR00371 | (9Z,12Z,15Z,18Z,21Z)-TPA [cytosol] + ATP [cytosol] + H2O [cytosol] → (9Z,12Z,15Z,18Z,21Z)-TPA [extracellular] + ADP [cytosol] + H+ [cytosol] + Pi [cytosol] | several | - | ABCA1 | -
MAR00388 | 10,13,16,19-docosatetraenoic acid [extracellular] → 10,13,16,19-docosatetraenoic acid [cytosol] | several | - | SLC27A6 or FABP3 or SLC27A1 or CD36 or SLC27A3 or FABP2 or FABP1 or FABP7 or FABP5 or SLC27A4 or FABP6 or FABP4 or FABP12 or FABP9 | -
MAR00391 | 10,13,16,19-docosatetraenoic acid [cytosol] + ATP [cytosol] + H2O [cytosol] → 10,13,16,19-docosatetraenoic acid [extracellular] + ADP [cytosol] + H+ [cytosol] + Pi [cytosol] | several | - | ABCA1 | -
MAR00436 | 10,13,16-docosatriynoic acid [extracellular] → 10,13,16-docosatriynoic acid [cytosol] | several | - | SLC27A6 or FABP3 or SLC27A1 or CD36 or SLC27A3 or FABP2 or FABP1 or FABP7 or FABP5 or SLC27A4 or FABP6 or FABP4 or FABP12 or FABP9 | -
MAR00439 | 10,13,16-docosatriynoic acid [cytosol] + ATP [cytosol] + H2O [cytosol] → 10,13,16-docosatriynoic acid [extracellular] + ADP [cytosol] + H+ [cytosol] + Pi [cytosol] | several | - | ABCA1 | -
MAR00392 | 12,15,18,21-tetracosatetraenoic acid [extracellular] → 12,15,18,21-tetracosatetraenoic acid [cytosol] | several | - | SLC27A6 or FABP3 or SLC27A1 or CD36 or SLC27A3 or FABP2 or FABP1 or FABP7 or FABP5 or SLC27A4 or FABP6 or FABP4 or FABP12 or FABP9 | -
MAR00395 | 12,15,18,21-tetracosatetraenoic acid [cytosol] + ATP [cytosol] + H2O [cytosol] → 12,15,18,21-tetracosatetraenoic acid [extracellular] + ADP [cytosol] + H+ [cytosol] + Pi [cytosol] | several | - | ABCA1 | -
MAR00384 | 13,16,19-docosatrienoic acid [extracellular] → 13,16,19-docosatrienoic acid [cytosol] | several | - | SLC27A6 or FABP3 or SLC27A1 or CD36 or SLC27A3 or FABP2 or FABP1 or FABP7 or FABP5 or SLC27A4 or FABP6 or FABP4 or FABP12 or FABP9 | -
MAR00387 | 13,16,19-docosatrienoic acid [cytosol] + ATP [cytosol] + H2O [cytosol] → 13,16,19-docosatrienoic acid [extracellular] + ADP [cytosol] + H+ [cytosol] + Pi [cytosol] | several | - | ABCA1 | -
MAR00232 | 7-palmitoleic acid [extracellular] → 7-palmitoleic acid [cytosol] | several | - | SLC27A6 or FABP3 or SLC27A1 or CD36 or SLC27A3 or FABP2 or FABP1 or FABP7 or FABP5 or SLC27A4 or FABP6 or FABP4 or FABP12 or FABP9 | - Closed in the default model.
MAR00235 | 7-palmitoleic acid [cytosol] + ATP [cytosol] + H2O [cytosol] → 7-palmitoleic acid [extracellular] + ADP [cytosol] + H+ [cytosol] + Pi [cytosol] | several | - | ABCA1 | -
MAR00300 | 8,11-eicosadienoic acid [extracellular] → 8,11-eicosadienoic acid [cytosol] | several | - | SLC27A6 or FABP3 or SLC27A1 or CD36 or SLC27A3 or FABP2 or FABP1 or FABP7 or FABP5 or SLC27A4 or FABP6 or FABP4 or FABP12 or FABP9 | -
MAR00303 | 8,11-eicosadienoic acid [cytosol] + ATP [cytosol] + H2O [cytosol] → 8,11-eicosadienoic acid [extracellular] + ADP [cytosol] + H+ [cytosol] + Pi [cytosol] | several | - | ABCA1 | -
MAR00296 | 9-eicosenoic acid [extracellular] → 9-eicosenoic acid [cytosol] | several | - | SLC27A6 or FABP3 or SLC27A1 or CD36 or SLC27A3 or FABP2 or FABP1 or FABP7 or FABP5 or SLC27A4 or FABP6 or FABP4 or FABP12 or FABP9 | -
MAR00299 | 9-eicosenoic acid [cytosol] + ATP [cytosol] + H2O [cytosol] → 9-eicosenoic acid [extracellular] + ADP [cytosol] + H+ [cytosol] + Pi [cytosol] | several | - | ABCA1 | -
MAR00244 | 9-heptadecylenic acid [extracellular] → 9-heptadecylenic acid [cytosol] | several | - | SLC27A6 or FABP3 or SLC27A1 or CD36 or SLC27A3 or FABP2 or FABP1 or FABP7 or FABP5 or SLC27A4 or FABP6 or FABP4 or FABP12 or FABP9 | -
MAR00247 | 9-heptadecylenic acid [cytosol] + ATP [cytosol] + H2O [cytosol] → 9-heptadecylenic acid [extracellular] + ADP [cytosol] + H+ [cytosol] + Pi [cytosol] | several | - | ABCA1 | -
MAR00412 | adrenic acid [extracellular] → adrenic acid [cytosol] | several | - | SLC27A6 or FABP3 or SLC27A1 or CD36 or SLC27A3 or FABP2 or FABP1 or FABP7 or FABP5 or SLC27A4 or FABP6 or FABP4 or FABP12 or FABP9 | - Closed in the default model.
MAR00415 | adrenic acid [cytosol] + ATP [cytosol] + H2O [cytosol] → ADP [cytosol] + adrenic acid [extracellular] + H+ [cytosol] + Pi [cytosol] | several | - | ABCA1 | -
MAR08944 | adrenic acid [extracellular] + Na+ [extracellular] → adrenic acid [cytosol] + Na+ [cytosol] | several | 6.2.1.- | SLC27A6 or SLC27A1 or SLC27A3 or SLC27A4 | -
MAR00312 | behenic acid [extracellular] → behenic acid [cytosol] | several | - | SLC27A6 or FABP3 or SLC27A1 or CD36 or SLC27A3 or FABP2 or FABP1 or FABP7 or FABP5 or SLC27A4 or FABP6 or FABP4 or FABP12 or FABP9 | -
MAR00317 | ATP [cytosol] + behenic acid [cytosol] + H2O [cytosol] → ADP [cytosol] + behenic acid [extracellular] + H+ [cytosol] + Pi [cytosol] | several | - | ABCA1 | -
MAR00340 | cerotic acid [extracellular] → cerotic acid [cytosol] | several | - | SLC27A6 or FABP3 or SLC27A1 or CD36 or SLC27A3 or FABP2 or FABP1 or FABP7 or FABP5 or SLC27A4 or FABP6 or FABP4 or FABP12 or FABP9 | -
MAR00343 | ATP [cytosol] + cerotic acid [cytosol] + H2O [cytosol] → ADP [cytosol] + cerotic acid [extracellular] + H+ [cytosol] + Pi [cytosol] | several | - | ABCA1 | -
MAR00322 | cis-cetoleic acid [extracellular] → cis-cetoleic acid [cytosol] | several | - | SLC27A6 or FABP3 or SLC27A1 or CD36 or SLC27A3 or FABP2 or FABP1 or FABP7 or FABP5 or SLC27A4 or FABP6 or FABP4 or FABP12 or FABP9 | -
MAR00325 | ATP [cytosol] + cis-cetoleic acid [cytosol] + H2O [cytosol] → ADP [cytosol] + cis-cetoleic acid [extracellular] + H+ [cytosol] + Pi [cytosol] | several | - | ABCA1 | -
MAR00318 | cis-erucic acid [extracellular] → cis-erucic acid [cytosol] | several | - | SLC27A6 or FABP3 or SLC27A1 or CD36 or SLC27A3 or FABP2 or FABP1 or FABP7 or FABP5 or SLC27A4 or FABP6 or FABP4 or FABP12 or FABP9 | -
MAR00321 | ATP [cytosol] + cis-erucic acid [cytosol] + H2O [cytosol] → ADP [cytosol] + cis-erucic acid [extracellular] + H+ [cytosol] + Pi [cytosol] | several | - | ABCA1 | -
MAR00292 | cis-gondoic acid [extracellular] → cis-gondoic acid [cytosol] | several | - | SLC27A6 or FABP3 or SLC27A1 or CD36 or SLC27A3 or FABP2 or FABP1 or FABP7 or FABP5 or SLC27A4 or FABP6 or FABP4 or FABP12 or FABP9 | - Closed in the default model.
MAR00295 | ATP [cytosol] + cis-gondoic acid [cytosol] + H2O [cytosol] → ADP [cytosol] + cis-gondoic acid [extracellular] + H+ [cytosol] + Pi [cytosol] | several | - | ABCA1 | -
MAR11577: Transport of 11-Cis-Eicosenoate, Active | ATP [cytosol] + cis-gondoic acid [extracellular] + H2O [cytosol] → ADP [cytosol] + cis-gondoic acid [cytosol] + H+ [cytosol] + Pi [cytosol] | several | - | SLC27A5 or SLC27A6 or SLC27A1 or SLC27A2 or SLC27A3 or SLC27A4 | 16868315, 17901542, 16357361, 17495600
MAR00258 | cis-vaccenic acid [extracellular] → cis-vaccenic acid [cytosol] | several | - | SLC27A6 or FABP3 or SLC27A1 or CD36 or SLC27A3 or FABP2 or FABP1 or FABP7 or FABP5 or SLC27A4 or FABP6 or FABP4 or FABP12 or FABP9 | -
MAR00261 | ATP [cytosol] + cis-vaccenic acid [cytosol] + H2O [cytosol] → ADP [cytosol] + cis-vaccenic acid [extracellular] + H+ [cytosol] + Pi [cytosol] | several | - | ABCA1 | -
MAR00376 | DHA [extracellular] → DHA [cytosol] | several | - | SLC27A6 or FABP3 or SLC27A1 or CD36 or SLC27A3 or FABP2 or FABP1 or FABP7 or FABP5 or SLC27A4 or FABP6 or FABP4 or FABP12 or FABP9 | - Closed in the default model.
MAR00379 | ATP [cytosol] + DHA [cytosol] + H2O [cytosol] → ADP [cytosol] + DHA [extracellular] + H+ [cytosol] + Pi [cytosol] | several | - | ABCA1 | -
MAR08945 | DHA [extracellular] + Na+ [extracellular] → DHA [cytosol] + Na+ [cytosol] | several | 6.2.1.- | SLC27A6 or SLC27A1 or SLC27A3 or SLC27A4 | -
MAR00364 | DPA [extracellular] → DPA [cytosol] | several | - | SLC27A6 or FABP3 or SLC27A1 or CD36 or SLC27A3 or FABP2 or FABP1 or FABP7 or FABP5 or SLC27A4 or FABP6 or FABP4 or FABP12 or FABP9 | -
MAR00367 | ATP [cytosol] + DPA [cytosol] + H2O [cytosol] → ADP [cytosol] + DPA [extracellular] + H+ [cytosol] + Pi [cytosol] | several | - | ABCA1 | -
MAR00282 | eicosanoate [extracellular] → eicosanoate [cytosol] | several | - | SLC27A6 or FABP3 or SLC27A1 or CD36 or SLC27A3 or FABP2 or FABP1 or FABP7 or FABP5 or SLC27A4 or FABP6 or FABP4 or FABP12 or FABP9 | - Closed in the default model.
MAR00287 | ATP [cytosol] + eicosanoate [cytosol] + H2O [cytosol] → ADP [cytosol] + eicosanoate [extracellular] + H+ [cytosol] + Pi [cytosol] | several | - | ABCA1 | -
MAR08942 | eicosanoate [extracellular] + Na+ [extracellular] → eicosanoate [cytosol] + Na+ [cytosol] | several | 6.2.1.- | SLC27A6 or SLC27A1 or SLC27A3 or SLC27A4 | -
MAR07807: Uptake of Arachidate | ATP [cytosol] + CoA [cytosol] + eicosanoate [extracellular] → AMP [cytosol] + eicosanoyl-CoA [cytosol] + PPi [cytosol] | several | - | - | 10518211, 20086080, 12856180, 26635907 Closed in the default model.
MAR00075: Fatty Acid Intracellular Transport | eicosanoyl-CoA [cytosol] ⇌ eicosanoyl-CoA [peroxisome] | several | - | - | -
MAR00266 | elaidate [extracellular] → elaidate [cytosol] | several | - | SLC27A6 or FABP3 or SLC27A1 or CD36 or SLC27A3 or FABP2 or FABP1 or FABP7 or FABP5 or SLC27A4 or FABP6 or FABP4 or FABP12 or FABP9 | 12856180, 12883891, 11023036, 1554704, 18021224, 4553030, 793184, 8725559, 8781017, 12739169 Closed in the default model.
MAR00269 | ATP [cytosol] + elaidate [cytosol] + H2O [cytosol] → ADP [cytosol] + elaidate [extracellular] + H+ [cytosol] + Pi [cytosol] | several | - | ABCA1 | 16858612
MAR00360 | EPA [extracellular] → EPA [cytosol] | several | - | SLC27A6 or FABP3 or SLC27A1 or CD36 or SLC27A3 or FABP2 or FABP1 or FABP7 or FABP5 or SLC27A4 or FABP6 or FABP4 or FABP12 or FABP9 | -
MAR00363 | ATP [cytosol] + EPA [cytosol] + H2O [cytosol] → ADP [cytosol] + EPA [extracellular] + H+ [cytosol] + Pi [cytosol] | several | - | ABCA1 | -
MAR02575 | EPA [cytosol] ⇌ EPA [peroxisome] | several | - | - | -
MAR02564 | EPA [cytosol] ⇌ EPA [nucleus] | several | - | - | -
MAR02585 | EPA + H+ + NADPH + O2 → (18R)-HEPE + H2O + NADP+ | cytosol | 1.14.99.1 | PTGS2 or PTGS1 | -
MAR11792: Transport (ATP-Dependent) into Extracellular Space | (18R)-HEPE [cytosol] + ATP [cytosol] + H2O [cytosol] → ADP [cytosol] + H+ [cytosol] + Pi [cytosol] + (18R)-HEPE [extracellular] | several | 3.6.3.44 | ABCC1 or ABCC4 | 18353444, 23945567
MAR02569 | EPA [cytosol] ⇌ EPA [endoplasmic reticulum] | several | - | - | -
MAR00308 | henicosanoic acid [extracellular] → henicosanoic acid [cytosol] | several | - | SLC27A6 or FABP3 or SLC27A1 or CD36 or SLC27A3 or FABP2 or FABP1 or FABP7 or FABP5 or SLC27A4 or FABP6 or FABP4 or FABP12 or FABP9 | -
MAR00311 | ATP [cytosol] + H2O [cytosol] + henicosanoic acid [cytosol] → ADP [cytosol] + H+ [cytosol] + henicosanoic acid [extracellular] + Pi [cytosol] | several | - | ABCA1 | -
MAR00187 | lauric acid [extracellular] → lauric acid [cytosol] | several | - | SLC27A6 or FABP3 or SLC27A1 or CD36 or SLC27A3 or FABP2 or FABP1 or FABP7 or FABP5 or SLC27A4 or FABP6 or FABP4 or FABP12 or FABP9 | 12856180, 12883891, 11023036, 1554704, 18021224, 4553030, 793184, 8725559, 8781017, 12739169 Closed in the default model.
MAR00190 | ATP [cytosol] + H2O [cytosol] + lauric acid [cytosol] → ADP [cytosol] + H+ [cytosol] + lauric acid [extracellular] + Pi [cytosol] | several | - | CA12 or CA2 or CA9 or CA14 or CA6 or CA1 or NAE1 or CA3 or ABCA1 or AP1G1 or CA4 or CA7 or CA5B or CA5A or CA8 or CA13 | 16858612
MAR00330 | lignocerate [extracellular] → lignocerate [cytosol] | several | - | SLC27A6 or FABP3 or SLC27A1 or CD36 or SLC27A3 or FABP2 or FABP1 or FABP7 or FABP5 or SLC27A4 or FABP6 or FABP4 or FABP12 or FABP9 | 12856180, 12883891, 11023036, 1554704, 18021224, 4553030, 793184, 8725559, 8781017, 12739169 Closed in the default model.
MAR00335 | ATP [cytosol] + H2O [cytosol] + lignocerate [cytosol] → ADP [cytosol] + H+ [cytosol] + lignocerate [extracellular] + Pi [cytosol] | several | - | ABCA1 | 16858612
MAR08946 | lignocerate [extracellular] + Na+ [extracellular] → lignocerate [cytosol] + Na+ [cytosol] | several | 6.2.1.- | SLC27A6 or SLC27A1 or SLC27A3 or SLC27A4 | -
MAR09894: Lignocerate Transport by FATP | ATP [cytosol] + CoA [cytosol] + lignocerate [extracellular] → AMP [cytosol] + PPi [cytosol] + tetracosanoyl-CoA [cytosol] | several | - | SLC27A1 or SLC27A2 | -
MAR03019 | tetracosanoyl-CoA [cytosol] ⇌ tetracosanoyl-CoA [peroxisome] | several | - | ABCD1 | -
MAR06596: Transport of Lignocericyl Coenzyme A from Cytosol to Peroxisome. | ATP [cytosol] + H2O [cytosol] + tetracosanoyl-CoA [cytosol] → ADP [cytosol] + H+ [cytosol] + Pi [cytosol] + tetracosanoyl-CoA [peroxisome] | several | - | ABCD1 and ABCD2 | 17039367, 11248239, 18854420
MAR00396 | linoleate [extracellular] → linoleate [cytosol] | several | - | SLC27A6 or FABP3 or SLC27A1 or CD36 or SLC27A3 or FABP2 or FABP1 or FABP7 or FABP5 or SLC27A4 or FABP6 or FABP4 or FABP12 or FABP9 | 12883891, 12856180, 11023036, 1554704, 18021224, 4553030, 793184, 8725559, 8781017, 12739169 Closed in the default model.
MAR00399 | ATP [cytosol] + H2O [cytosol] + linoleate [cytosol] → ADP [cytosol] + H+ [cytosol] + linoleate [extracellular] + Pi [cytosol] | several | - | ABCA1 | 16858612
MAR07152: Uptake of Linoleic Acid | ATP [cytosol] + CoA [cytosol] + linoleate [extracellular] → AMP [cytosol] + linoleoyl-CoA [cytosol] + PPi [cytosol] | several | - | SLC27A4 | 10518211, 20086080, 12856180, 26635907
MAR03013 | ATP [cytosol] + H2O [cytosol] + linoleoyl-CoA [cytosol] → ADP [cytosol] + H+ [cytosol] + linoleoyl-CoA [peroxisome] + Pi [cytosol] | several | - | IDH3G or PDZD4 or ABCD1 or SLC6A8 or PNCK or DUSP9 or SSR4 or SRPK3 or BCAP31 or PLXNB3 or L1CAM | 18619829
MAR02331: Transport Reaction | linoleoyl-CoA [cytosol] ⇌ linoleoyl-CoA [endoplasmic reticulum] | several | 2.3.1.15 | - | 17466261
MAR00236 | margaric acid [extracellular] → margaric acid [cytosol] | several | - | SLC27A6 or FABP3 or SLC27A1 or CD36 or SLC27A3 or FABP2 or FABP1 or FABP7 or FABP5 or SLC27A4 or FABP6 or FABP4 or FABP12 or FABP9 | -
MAR00239 | ATP [cytosol] + H2O [cytosol] + margaric acid [cytosol] → ADP [cytosol] + H+ [cytosol] + margaric acid [extracellular] + Pi [cytosol] | several | - | ABCA1 | -
MAR00304 | mead acid [extracellular] → mead acid [cytosol] | several | - | SLC27A6 or FABP3 or SLC27A1 or CD36 or SLC27A3 or FABP2 or FABP1 or FABP7 or FABP5 or SLC27A4 or FABP6 or FABP4 or FABP12 or FABP9 | -
MAR00307 | ATP [cytosol] + H2O [cytosol] + mead acid [cytosol] → ADP [cytosol] + H+ [cytosol] + mead acid [extracellular] + Pi [cytosol] | several | - | ABCA1 | -
MAR00195 | myristic acid [extracellular] → myristic acid [cytosol] | several | - | SLC27A6 or FABP3 or SLC27A1 or CD36 or SLC27A3 or FABP2 or FABP1 or FABP7 or FABP5 or SLC27A4 or FABP6 or FABP4 or FABP12 or FABP9 | 12856180, 12883891, 11023036, 1554704, 18021224, 4553030, 793184, 8725559, 8781017, 12739169 Closed in the default model.
MAR00198 | ATP [cytosol] + H2O [cytosol] + myristic acid [cytosol] → ADP [cytosol] + H+ [cytosol] + myristic acid [extracellular] + Pi [cytosol] | several | - | ABCA1 | 16858612
MAR08996: Uptake of Hexadecanoate | ATP [cytosol] + CoA [cytosol] + myristic acid [extracellular] → AMP [cytosol] + myristoyl-CoA [cytosol] + PPi [cytosol] | several | - | - | 10518211, 20086080, 12856180, 26635907 Closed in the default model.
MAR00017 | SMCFA-blood-pool → 0.125 butyrate + 0.125 decanoic acid + 0.125 heptylic acid + 0.125 hexanoic acid + 0.125 nonanoic acid + 0.125 octanoic acid + 0.125 undecylic acid + 0.125 valeric acid | extracellular | - | - | - Closed in the default model.
MAR00179 | decanoic acid [extracellular] → decanoic acid [cytosol] | several | - | SLC27A6 or FABP3 or SLC27A1 or CD36 or SLC27A3 or FABP2 or FABP1 or FABP7 or FABP5 or SLC27A4 or FABP6 or FABP4 or FABP12 or FABP9 | 12856180, 12883891, 11023036, 1554704, 18021224, 4553030, 793184, 8725559, 8781017, 12739169 Closed in the default model.
MAR02386: ATP-Binding Cassette (ABC) Tcdb:3.A.1.211.1 | ATP [cytosol] + decanoic acid [cytosol] + H2O [cytosol] → ADP [cytosol] + decanoic acid [extracellular] + H+ [cytosol] + Pi [cytosol] | several | 1.3.1.27 | ABCA1 | 16858612
MAR00170 | heptylic acid [extracellular] → heptylic acid [cytosol] | several | - | SLC27A6 or FABP3 or SLC27A1 or CD36 or SLC27A3 or FABP2 or FABP1 or FABP7 or FABP5 or SLC27A4 or FABP6 or FABP4 or FABP12 or FABP9 | - Closed in the default model.
MAR00167 | hexanoic acid [extracellular] ⇌ hexanoic acid [cytosol] | several | - | SLC27A6 or FABP3 or SLC27A1 or CD36 or SLC27A3 or FABP2 or FABP1 or FABP7 or FABP5 or SLC27A4 or FABP6 or FABP4 or FABP12 or FABP9 | -
MAR00176 | nonanoic acid [extracellular] ⇌ nonanoic acid [cytosol] | several | - | SLC27A6 or FABP3 or SLC27A1 or CD36 or SLC27A3 or FABP2 or FABP1 or FABP7 or FABP5 or SLC27A4 or FABP6 or FABP4 or FABP12 or FABP9 | -
MAR00173 | octanoic acid [extracellular] ⇌ octanoic acid [cytosol] | several | - | SLC27A6 or FABP3 or SLC27A1 or CD36 or SLC27A3 or FABP2 or FABP1 or FABP7 or FABP5 or SLC27A4 or FABP6 or FABP4 or FABP12 or FABP9 | -
MAR00183 | undecylic acid [extracellular] → undecylic acid [cytosol] | several | - | SLC27A6 or FABP3 or SLC27A1 or CD36 or SLC27A3 or FABP2 or FABP1 or FABP7 or FABP5 or SLC27A4 or FABP6 or FABP4 or FABP12 or FABP9 | - Closed in the default model.
MAR00164 | valeric acid [extracellular] ⇌ valeric acid [cytosol] | several | - | SLC27A6 or FABP3 or SLC27A1 or CD36 or SLC27A3 or FABP2 or FABP1 or FABP7 or FABP5 or SLC27A4 or FABP6 or FABP4 or FABP12 or FABP9 | -
MAR00440 | phytanic acid [extracellular] → phytanic acid [cytosol] | several | - | - | -
MAR03478 | phytanic acid [cytosol] → phytanic acid [peroxisome] | several | - | - | -
MAR00470 | ATP [cytosol] + bile-PC pool [cytosol] + H2O [cytosol] → ADP [cytosol] + bile-PC pool [extracellular] + H+ [cytosol] + Pi [cytosol] | several | - | ABCB4 | 12663868, 16622704, 17404808
MAR00770 | glucosylceramide pool [cytosol] ⇌ glucosylceramide pool [extracellular] | several | - | GLTP | -
MAR12055: Endocytosis of Glucosylceramide | ATP [Golgi apparatus] + glucosylceramide pool [extracellular] + H2O [Golgi apparatus] → ADP [Golgi apparatus] + glucosylceramide pool [Golgi apparatus] + H+ [Golgi apparatus] + Pi [Golgi apparatus] | several | - | - | - Closed in the default model.
MAR08146 | glucosylceramide pool [cytosol] ⇌ glucosylceramide pool [Golgi apparatus] | several | - | CERT1 | -
MAR12054: Vesicle Transport of Glucosylceramide from Golgi to Extracellular | glucosylceramide pool [Golgi apparatus] → glucosylceramide pool [extracellular] | several | - | - | -
MAR12056: Endocytosis of Glucosylceramide | ATP [lysosome] + glucosylceramide pool [extracellular] + H2O [lysosome] → ADP [lysosome] + glucosylceramide pool [lysosome] + H+ [lysosome] + Pi [lysosome] | several | - | - | - Closed in the default model.
MAR00782 | sphingosine-1-phosphate [cytosol] → sphingosine-1-phosphate [extracellular] | several | - | - | - Closed in the default model.
MAR03858 | D-lactate [extracellular] + H+ [extracellular] → D-lactate [cytosol] + H+ [cytosol] | several | - | SLC16A8 or SLC16A6 or SLC16A7 or SLC16A3 or SLC16A1 or SLC16A4 or SLC16A5 | -
MAR08513 | D-lactate [cytosol] + H+ [cytosol] ⇌ D-lactate [mitochondria] + H+ [mitochondria] | several | - | SLC16A1 | -
MAR03959 | O2- [cytosol] → O2- [extracellular] | several | - | - | - Closed in the default model.
MAR03964 | ATP + H2O → ADP + H+ + Pi | cytosol | - | - | - Closed in the default model.
MAR04062 | pyridoxal [cytosol] ⇌ pyridoxal [extracellular] | several | - | - | 14977409, 4469603
MAR04063 | pyridoxal-phosphate [cytosol] ⇌ pyridoxal-phosphate [extracellular] | several | - | - | 14977409
MAR04249 | xanthurenate [cytosol] ⇌ xanthurenate [extracellular] | several | - | - | 18124509, 6027578
MAR04432 | methylimidazoleacetic acid [cytosol] ⇌ methylimidazoleacetic acid [extracellular] | several | - | - | -
MAR04847 | adenine [cytosol] ⇌ adenine [extracellular] | several | - | SLC29A2 | 12838422, 168203, 3728675, 8438778, 12006583, 14747464, 16595656, 17187757, 17279066, 6778226, 7479738, 7419607, 1260500
MAR04848 | hypoxanthine [cytosol] ⇌ hypoxanthine [extracellular] | several | - | SLC29A2 | 12838422, 168203, 3728675, 8438778, 12006583, 14747464, 16595656, 17187757, 17279066, 6778226, 7479738, 7419607, 1260500
MAR04873 | NH3 [cytosol] → NH3 [extracellular] | several | - | RHAG | 3888072 Closed in the default model.
MAR04882 | uracil [cytosol] ⇌ uracil [extracellular] | several | - | SLC29A2 | 12838422, 168203, 3728675, 8438778, 12006583, 14747464, 16595656, 17187757, 17279066, 6778226, 7479738, 7419607, 1260500
MAR04885 | H2O [cytosol] → H2O [extracellular] | several | - | AQP6 or SLC5A1 or AQP8 or AQP10 or AQP5 or AQP7 or AQP3 or AQP2 or AQP4 or AQP1 or AQP7B | 3888072, 4684694 Closed in the default model.
MAR04896 | O2 [cytosol] ⇌ O2 [extracellular] | several | - | - | -
MAR04910 | 3 Na+ [extracellular] + Pi [extracellular] → 3 Na+ [cytosol] + Pi [cytosol] | several | - | SLC17A2 or SLC17A3 or SLC17A1 or SLC34A1 or SLC17A4 or SLC34A2 | 12750889, 12759754, 12806205, 12811560 Closed in the default model.
MAR04911 | 3 Na+ [extracellular] + 2 Pi [extracellular] → 3 Na+ [cytosol] + 2 Pi [cytosol] | several | - | SLC20A1 or SLC20A2 | -
MAR04912 | 2 Na+ [extracellular] + Pi [extracellular] → 2 Na+ [cytosol] + Pi [cytosol] | several | - | SLC20A1 or SLC20A2 or SLC34A3 | -
MAR04919 | CO2 [cytosol] ⇌ CO2 [extracellular] | several | - | - | 3888072, 911815
MAR04938 | 3 Na+ [extracellular] + succinate [extracellular] → 3 Na+ [cytosol] + succinate [cytosol] | several | - | SLC13A3 | 12739168, 12915942
MAR04939 | 2 Na+ [extracellular] + succinate [extracellular] → 2 Na+ [cytosol] + succinate [cytosol] | several | - | SLC13A2 | -
MAR04947 | UTP [cytosol] → UTP [extracellular] | several | - | - | 179827, 9305892 Closed in the default model.
MAR04948 | acetaldehyde [cytosol] ⇌ acetaldehyde [extracellular] | several | - | - | -
MAR04949 | urea [cytosol] ⇌ urea [extracellular] | several | - | AQP9 or SLC14A2 or SLC14A1 | 10505683, 10747366, 11546670, 12571750, 12856182, 8514890, 9124577
MAR04969 | nicotinamide [cytosol] ⇌ nicotinamide [extracellular] | several | - | - | 17928533
MAR04980 | thymine [cytosol] ⇌ thymine [extracellular] | several | - | SLC29A2 | 12838422, 168203, 3728675, 8438778, 12006583, 14747464, 16595656, 17187757, 17279066, 6778226, 7479738, 7419607, 1260500
MAR04985 | guanine [cytosol] ⇌ guanine [extracellular] | several | - | SLC29A2 | 12838422, 168203, 3728675, 8438778, 12006583, 14747464, 16595656, 17187757, 17279066, 6778226, 7479738, 7419607, 1260500
MAR04990 | H2S [cytosol] ⇌ H2S [extracellular] | several | - | - | -
MAR04993 | pyridoxine [cytosol] ⇌ pyridoxine [extracellular] | several | - | - | 14977409
MAR04994 | spermidine [cytosol] ⇌ spermidine [extracellular] | several | - | SLC22A1 | 1526979
MAR04996 | glucosamine [extracellular] → glucosamine [cytosol] | several | - | SLC2A1 or SLC2A2 or SLC2A4 | 12750891
MAR05000 | ethanol [cytosol] ⇌ ethanol [extracellular] | several | - | - | -
MAR05002 | ribitol [cytosol] ⇌ ribitol [extracellular] | several | - | - | 15234337
MAR05005 | bilirubin [extracellular] + Na+ [extracellular] → bilirubin [cytosol] + Na+ [cytosol] | several | - | CP | 11023036, 1554704, 18021224, 4553030, 8725559 Closed in the default model.
MAR05009 | NO [cytosol] ⇌ NO [extracellular] | several | - | - | -
MAR05010 | pyridoxamine [cytosol] ⇌ pyridoxamine [extracellular] | several | - | - | 14977409
MAR05011 | methylglyoxal [cytosol] ⇌ methylglyoxal [extracellular] | several | - | - | -
MAR05020 | D-3-amino-isobutanoate [cytosol] → D-3-amino-isobutanoate [extracellular] | several | - | - | -
MAR05023 | NH4+ [cytosol] → NH4+ [extracellular] | several | - | RHAG | - Closed in the default model.
MAR05198 | albumin [cytosol] → albumin [extracellular] | several | - | - | 15843442, 2396980, 3578517, 9160046 Closed in the default model.
MAR05197 | albumin [extracellular] → albumin [lysosome] | several | - | - | 15843442, 2396980, 3578517, 9160046 Closed in the default model.
MAR05200 | antichymotrypsin [cytosol] → antichymotrypsin [extracellular] | several | - | - | - Closed in the default model.
MAR05199 | antichymotrypsin [extracellular] → antichymotrypsin [lysosome] | several | - | - | - Closed in the default model.
MAR05202 | antitrypsin [cytosol] → antitrypsin [extracellular] | several | - | - | 12023832, 15843442, 2396980, 3578517, 7544533, 9160046 Closed in the default model.
MAR05201 | antitrypsin [extracellular] → antitrypsin [lysosome] | several | - | - | 12023832, 15843442, 2396980, 3578517, 7544533, 9160046 Closed in the default model.
MAR05206 | apoA1 [cytosol] ⇌ apoA1 [extracellular] | several | - | - | 15976321, 16680030
MAR05204 | apoA1 [extracellular] → apoA1 [lysosome] | several | - | - | 12006608 Closed in the default model.
MAR05213 | fibrinogen [cytosol] → fibrinogen [extracellular] | several | - | - | 10766195, 11460506, 18676163, 2695254 Closed in the default model.
MAR05212 | fibrinogen [extracellular] → fibrinogen [lysosome] | several | - | - | 10766195, 11460506, 18676163, 2695254 Closed in the default model.
MAR05215 | haptoglobin [cytosol] → haptoglobin [extracellular] | several | - | - | - Closed in the default model.
MAR05214 | haptoglobin [extracellular] → haptoglobin [lysosome] | several | - | - | - Closed in the default model.
MAR05216 | plasminogen [cytosol] → plasminogen [extracellular] | several | - | - | - Closed in the default model.
MAR05217 | plasminogen [extracellular] → plasminogen [lysosome] | several | - | - | - Closed in the default model.
MAR05219 | prothrombin [cytosol] → prothrombin [extracellular] | several | - | - | - Closed in the default model.
MAR05218 | prothrombin [extracellular] → prothrombin [lysosome] | several | - | - | - Closed in the default model.
MAR05221 | MAM00186c [cytosol] ⇌ MAM00186s [extracellular] | several | - | - | -
MAR05220 | MAM00186s [extracellular] → MAM00186l [lysosome] | several | - | - | - Closed in the default model.
MAR05231 | LPL [cytosol] → LPL [extracellular] | several | - | - | - Closed in the default model.
MAR05232 | HDL remnant [extracellular] → HDL remnant [lysosome] | several | - | - | - Closed in the default model.
MAR05236 | HDL [endoplasmic reticulum] → HDL [extracellular] | several | - | - | - Closed in the default model.
MAR05237 | LDL remnant [extracellular] → LDL remnant [lysosome] | several | - | - | -
MAR05240 | LDL [endoplasmic reticulum] → LDL [extracellular] | several | - | - | - Closed in the default model.
MAR05246 | chylomicron remnant [extracellular] → chylomicron remnant [lysosome] | several | - | LDLR | -
MAR05295 | ATP [cytosol] + H2O [cytosol] + K+ [extracellular] + Na+ [cytosol] → ADP [cytosol] + H+ [cytosol] + K+ [cytosol] + Na+ [extracellular] + Pi [cytosol] | several | 3.6.3.9 | (ATP1B4 and FXYD2 and ATP1A1) or (ATP1A2 and ATP1B2 and FXYD2) or (ATP1A2 and ATP1B3 and FXYD2) or (ATP1B4 and ATP1A3 and FXYD2) or (ATP1A3 and FXYD2 and ATP1B1) or (ATP1A3 and ATP1B2 and FXYD2) or (ATP1B3 and ATP1A3 and FXYD2) or (ATP1B4 and ATP1A4 and FXYD2) or (ATP1A4 and FXYD2 and ATP1B1) or (ATP1B2 and ATP1A4 and FXYD2) or (ATP1B3 and ATP1A4 and FXYD2) or (FXYD2 and ATP1B1 and ATP1A1) or (ATP1B2 and FXYD2 and ATP1A1) or (ATP1B3 and FXYD2 and ATP1A1) or (ATP1A2 and ATP1B4 and FXYD2) or (ATP1A2 and FXYD2 and ATP1B1) | 2835623, 6258180
MAR05296 | methanol [cytosol] ⇌ methanol [extracellular] | several | - | - | -
MAR05303 | ATP [cytosol] ⇌ ATP [extracellular] | several | - | - | 10913128, 11147574, 11557556, 12269403, 14613890, 15210701, 15958381, 17124168, 179827, 18697206, 3031070, 3244197, 9305892
MAR05413 | H+ [extracellular] + Pi [extracellular] → H+ [cytosol] + Pi [cytosol] | several | - | SLC20A1 or SLC20A2 | -
MAR05429 | ATP [cytosol] + H2O [cytosol] + 2 K+ [extracellular] + 3 Na+ [cytosol] → ADP [cytosol] + H+ [cytosol] + 2 K+ [cytosol] + 3 Na+ [extracellular] + Pi [cytosol] | several | - | (ATP1B4 and FXYD2 and ATP1A1) or (ATP1A2 and ATP1B2 and FXYD2) or (ATP1A2 and ATP1B3 and FXYD2) or (ATP1B4 and ATP1A3 and FXYD2) or (ATP1A3 and FXYD2 and ATP1B1) or (ATP1A3 and ATP1B2 and FXYD2) or (ATP1B3 and ATP1A3 and FXYD2) or (ATP1B4 and ATP1A4 and FXYD2) or (ATP1A4 and FXYD2 and ATP1B1) or (ATP1B2 and ATP1A4 and FXYD2) or (ATP1B3 and ATP1A4 and FXYD2) or (FXYD2 and ATP1B1 and ATP1A1) or (ATP1B2 and FXYD2 and ATP1A1) or (ATP1B3 and FXYD2 and ATP1A1) or (ATP1A2 and ATP1B4 and FXYD2) or (ATP1A2 and FXYD2 and ATP1B1) | -
MAR05430 | H+ [cytosol] + Na+ [extracellular] → H+ [extracellular] + Na+ [cytosol] | several | - | SLC9A3 or SLC9A1 or SLC9A2 or SLC9A5 or SLC9A4 or SLC9A9 | - Closed in the default model.
MAR05433 | K+ [cytosol] → K+ [extracellular] | several | - | (ABCC8 and KCNJ8) or (ABCC9 and KCNJ8) or (ABCC8 and KCNJ11) or (ABCC9 and KCNJ11) | - Closed in the default model.
MAR05435 | 2 Na+ [extracellular] + taurolithocholate [extracellular] → 2 Na+ [cytosol] + taurolithocholate [cytosol] | several | - | SLC10A1 or SLC10A2 | 11076396, 11819755, 17404808, 6384004 Closed in the default model.
MAR05436 | glycolithocholate [extracellular] + 2 Na+ [extracellular] → glycolithocholate [cytosol] + 2 Na+ [cytosol] | several | - | SLC10A1 or SLC10A2 | 11076396, 11819755, 17404808, 6384004 Closed in the default model.
MAR05437 | 2 Na+ [extracellular] + tauroursodeoxycholate [extracellular] → 2 Na+ [cytosol] + tauroursodeoxycholate [cytosol] | several | - | SLC10A1 or SLC10A2 | 11076396, 11819755, 17404808, 6384004 Closed in the default model.
MAR05438 | glycoursodeoxycholate [extracellular] + 2 Na+ [extracellular] → glycoursodeoxycholate [cytosol] + 2 Na+ [cytosol] | several | - | SLC10A1 or SLC10A2 | 11076396, 11819755, 17404808, 6384004 Closed in the default model.
MAR05440 | bilirubin [extracellular] → bilirubin [cytosol] | several | - | - | 12883891, 12856180, 11023036, 1554704, 18021224, 4553030, 793184, 8725559, 8781017, 12739169 Closed in the default model.
MAR05993 | citrate [extracellular] + H+ [extracellular] → citrate [cytosol] + H+ [cytosol] | several | - | - | - Closed in the default model.
MAR05994 | citrate [extracellular] + Na+ [extracellular] → citrate [cytosol] + Na+ [cytosol] | several | - | SLC13A2 or SLC13A5 | - Closed in the default model.
MAR05995 | citrate [extracellular] + 2 Na+ [extracellular] → citrate [cytosol] + 2 Na+ [cytosol] | several | - | SLC13A2 | -
MAR05996 | citrate [extracellular] + 3 Na+ [extracellular] → citrate [cytosol] + 3 Na+ [cytosol] | several | - | SLC7A6 or SLC13A3 | 12739168, 12915942
MAR05997 | citrate [extracellular] + 4 Na+ [extracellular] → citrate [cytosol] + 4 Na+ [cytosol] | several | - | SLC13A5 | 12915942 Closed in the default model.
MAR06057 | Na+ [extracellular] + Pi [extracellular] → Na+ [cytosol] + Pi [cytosol] | several | - | SLC17A1 | 12811560 Closed in the default model.
MAR06247 | prostaglandin F2alpha [extracellular] → prostaglandin F2alpha [cytosol] | several | - | SLC22A2 or SLC22A3 or SLCO2A1 or SLC22A1 | 12883891, 12856180, 11023036, 1554704, 18021224, 4553030, 793184, 8725559, 8781017, 12739169 Closed in the default model.
MAR06252 | 20-hydroxy-arachidonate [cytosol] → 20-hydroxy-arachidonate [extracellular] | several | - | - | 12883891, 12856180, 11023036, 1554704, 18021224, 4553030, 793184, 8725559, 8781017, 12739169 Closed in the default model.
MAR06266 | prostaglandin D2 [extracellular] → prostaglandin D2 [cytosol] | several | - | SLCO2A1 | 12883891, 12856180, 11023036, 1554704, 18021224, 4553030, 793184, 8725559, 8781017, 12739169 Closed in the default model.
MAR06406 | ATP [cytosol] + H2O [cytosol] + lipoic acid [extracellular] + 2 Na+ [extracellular] → ADP [cytosol] + H+ [cytosol] + lipoic acid [cytosol] + 2 Na+ [cytosol] + Pi [cytosol] | several | - | SLC5A6 | 16415531
MAR06424 | alpha-tocotrienol [cytosol] ⇌ alpha-tocotrienol [extracellular] | several | - | - | -
MAR06439 | gamma-tocotrienol [extracellular] → gamma-tocotrienol [cytosol] | several | - | - | -
MAR06440 | gamma-tocotrienol [cytosol] → gamma-tocotrienol [endoplasmic reticulum] | several | - | - | - Closed in the default model.
MAR06462 | gamma-tocopherol [cytosol] ⇌ gamma-tocopherol [extracellular] | several | - | - | -
MAR06474 | alpha-tocopherol [cytosol] ⇌ alpha-tocopherol [extracellular] | several | - | NPC1L1 and SCARB1 | -
MAR06512 | FAD [cytosol] ⇌ FAD [extracellular] | several | - | MTREX or PHPT1 or MTMR1 or PLPP1 or TRNT1 or MTMR2 or SGPP1 or MTMR6 or PLPP2 or PLPP3 or SGPP2 | 14977409, 17466261
MAR06516 | hydrogen-cyanide [cytosol] ⇌ hydrogen-cyanide [extracellular] | several | - | - | -
MAR06628 | retinol [extracellular] → retinol [cytosol] | several | - | (RBP1 and STRA6 and RBP4) or (RBP2 and STRA6 and RBP4) | -
MAR06629 | retinol [cytosol] ⇌ retinol [endoplasmic reticulum] | several | - | - | -
MAR07109 | benzo[a]pyrene [extracellular] → benzo[a]pyrene [cytosol] | several | - | - | -
MAR07111 | naphthalene [extracellular] → naphthalene [cytosol] | several | - | - | -
MAR07113 | aflatoxin B1 [extracellular] → aflatoxin B1 [cytosol] | several | - | - | -
MAR07115 | trichloroethene [extracellular] → trichloroethene [cytosol] | several | - | - | -
MAR07117 | bromobenzene [extracellular] → bromobenzene [cytosol] | several | - | - | -
MAR07119 | 7,12-dimethylbenz[a]anthracene [extracellular] → 7,12-dimethylbenz[a]anthracene [cytosol] | several | - | - | -
MAR07121 | 4-(n-nitrosomethylamino)-1-(3-pyridyl)-1-butanone [extracellular] → 4-(n-nitrosomethylamino)-1-(3-pyridyl)-1-butanone [cytosol] | several | - | - | -
MAR07123 | 1-nitronaphthalene [extracellular] → 1-nitronaphthalene [cytosol] | several | - | - | -
MAR07125 | 1,1-dichloroethylene [extracellular] → 1,1-dichloroethylene [cytosol] | several | - | - | -
MAR07127 | 1,2-dibromoethane [extracellular] → 1,2-dibromoethane [cytosol] | several | - | - | -
MAR07223 | heparan sulfate proteoglycan [Golgi apparatus] → heparan sulfate proteoglycan [extracellular] | several | - | - | -
MAR07224 | heparan sulfate proteoglycan [extracellular] → heparan sulfate proteoglycan [lysosome] | several | - | - | -